Pathway: Biosynthesis of cofactors - Klebsiella michiganensis RC10 (part 2 of 2)
KEGG pathway kmi01240
Organism: Klebsiella michiganensis RC10 (Prokaryotes > Bacteria > Enterobacteria > Klebsiella)
The steps and any description are KEGG's general ones. This genome's genes are matched to them by orthology.

## Ubiquinone biosynthesis, O2-independent, prokaryotes, chorismate (+ polyprenyl-PP) => ubiquinol (module M00989, complete in this genome)
Step 8: 5-Methoxy-2-methyl-3-(all-trans-polyprenyl)benzene-1,4-diol => 3-Demethylubiquinol. 5-Methoxy-2-methyl-3-(all-trans-polyprenyl)benzene-1,4-diol + Prephenate + Acceptor <=> 3-Demethylubiquinol + Phenylpyruvate + CO2 + Reduced acceptor (R13441, EC 1.97.1.15). Catalysed by 2-(all-trans-polyprenyl)phenol 6-hydroxylase (prephenate) UbiU: VW41_21010; 2-(all-trans-polyprenyl)phenol 6-hydroxylase (prephenate) UbiV: VW41_21015.
Step 9: 3-Demethylubiquinol => Ubiquinol. Reaction R12657 (VW41_15455), as in step 9 of module M00117.

## Pyridoxal phosphate biosynthesis, erythrose-4P => pyridoxal-P (module M00124, complete in this genome)
Step 1: D-Erythrose 4-phosphate <=> 4-Phospho-D-erythronate. D-Erythrose 4-phosphate + NAD+ + H2O <=> 4-Phospho-D-erythronate + NADH + H+ (R01825, EC 1.2.1.72). Catalysed by D-erythrose 4-phosphate dehydrogenase: gapA (VW41_20040).
Step 2: 4-Phospho-D-erythronate <=> 2-Oxo-3-hydroxy-4-phosphobutanoate. 4-Phospho-D-erythronate + NAD+ <=> 2-Oxo-3-hydroxy-4-phosphobutanoate + NADH + H+ (R04210, EC 1.1.1.290). Catalysed by erythronate-4-phosphate dehydrogenase: VW41_15825.
Step 3: 2-Oxo-3-hydroxy-4-phosphobutanoate <=> O-Phospho-4-hydroxy-L-threonine. O-Phospho-4-hydroxy-L-threonine + 2-Oxoglutarate <=> 2-Oxo-3-hydroxy-4-phosphobutanoate + L-Glutamate (R05085, EC 2.6.1.52). Catalysed by phosphoserine aminotransferase: VW41_07190.
Step 4: O-Phospho-4-hydroxy-L-threonine => 2-Amino-3-oxo-4-phosphonooxybutyrate. O-Phospho-4-hydroxy-L-threonine + NAD+ <=> 2-Amino-3-oxo-4-phosphonooxybutyrate + NADH + H+ (R05681, EC 1.1.1.262). Catalysed by 4-hydroxythreonine-4-phosphate dehydrogenase: pdxA (VW41_03340).
Step 5: 2-Amino-3-oxo-4-phosphonooxybutyrate => 3-Amino-2-oxopropyl phosphate. 2-Amino-3-oxo-4-phosphonooxybutyrate <=> 3-Amino-2-oxopropyl phosphate + CO2 (R07406, EC 1.1.1.262). Catalysed by 4-hydroxythreonine-4-phosphate dehydrogenase: pdxA.
Step 6: 3-Amino-2-oxopropyl phosphate => Pyridoxine phosphate. 3-Amino-2-oxopropyl phosphate + 1-Deoxy-D-xylulose 5-phosphate <=> Pyridoxine phosphate + Orthophosphate + 2 H2O (R05838, EC 2.6.99.2). Catalysed by pyridoxine 5-phosphate synthase: VW41_17515.
Step 7: Pyridoxine phosphate => Pyridoxal phosphate. Pyridoxine phosphate + Oxygen <=> Hydrogen peroxide + Pyridoxal phosphate (R00278, EC 1.4.3.5). Catalysed by pyridoxamine 5'-phosphate oxidase: VW41_09385.

## De novo pyrimidine biosynthesis, glutamine (+ PRPP) => UMP (module M00051, complete in this genome)
Step 1: L-Glutamine => Carbamoyl phosphate. 2 ATP + L-Glutamine + HCO3- + H2O <=> 2 ADP + Orthophosphate + L-Glutamate + Carbamoyl phosphate (R00575, EC 6.3.5.5). Catalysed by carbamoyl-phosphate synthase large subunit: carB (VW41_03300); carbamoyl-phosphate synthase small subunit: VW41_03295.
Step 2: Carbamoyl phosphate => N-Carbamoyl-L-aspartate. Carbamoyl phosphate + L-Aspartate <=> Orthophosphate + N-Carbamoyl-L-aspartate (R01397, EC 2.1.3.2). Catalysed by aspartate carbamoyltransferase catalytic subunit: VW41_20910; aspartate carbamoyltransferase regulatory subunit: VW41_20915.
Step 3: N-Carbamoyl-L-aspartate => (S)-Dihydroorotate. (S)-Dihydroorotate + H2O <=> N-Carbamoyl-L-aspartate (R01993, EC 3.5.2.3). Catalysed by dihydroorotase: VW41_01455, VW41_07620, VW41_07965.
Step 4: (S)-Dihydroorotate => Orotate. (S)-Dihydroorotate + Quinone <=> Orotate + Hydroquinone (R01868, EC 1.3.5.2). Catalysed by dihydroorotate dehydrogenase: VW41_07345.
Step 5: Orotate + 5-Phospho-alpha-D-ribose 1-diphosphate => Orotidine 5'-phosphate. Orotidine 5'-phosphate + Diphosphate <=> Orotate + 5-Phospho-alpha-D-ribose 1-diphosphate (R01870, EC 2.4.2.10). Catalysed by orotate phosphoribosyltransferase: pyrE (VW41_00165).
Step 6: Orotidine 5'-phosphate => UMP. Orotidine 5'-phosphate <=> UMP + CO2 (R00965, EC 4.1.1.23). Catalysed by orotidine-5'-phosphate decarboxylase: VW41_12145.

## Pyrimidine ribonucleotide biosynthesis, UMP => UDP/UTP,CDP/CTP (module M00052, complete in this genome)
Step 1: UMP <=> UDP. ATP + UMP <=> ADP + UDP (R00158, EC 2.7.4.22). Catalysed by uridylate kinase: VW41_03825.
Step 2: UDP <=> UTP. ATP + UDP <=> ADP + UTP (R00156, EC 2.7.4.6). Catalysed by nucleoside-diphosphate kinase: VW41_17140.
Step 3: UTP => CTP. ATP + UTP + Ammonia <=> ADP + Orthophosphate + CTP (R00571, EC 6.3.4.2). Catalysed by CTP synthase: pyrG (VW41_19150). Alternatively: ATP + UTP + L-Glutamine + H2O <=> ADP + Orthophosphate + CTP + L-Glutamate (R00573, EC 6.3.4.2). Catalysed by CTP synthase: pyrG.
Step 4: CTP <=> CDP. ATP + CDP <=> ADP + CTP (R00570, EC 2.7.4.6). Catalysed by nucleoside-diphosphate kinase: VW41_17140.

## NAD biosynthesis, aspartate => quinolinate => NAD (module M00115, complete in this genome)
Step 1: L-Aspartate => Iminoaspartate. L-Aspartate + Oxygen <=> Iminoaspartate + Hydrogen peroxide (R00481, EC 1.4.3.16). Catalysed by L-aspartate oxidase: VW41_17570.
Step 2: Iminoaspartate => Quinolinate. Quinolinate + 2 H2O + Orthophosphate <=> Iminoaspartate + Glycerone phosphate (R04292, EC 2.5.1.72). Catalysed by quinolinate synthase: VW41_06080.
Step 3: Quinolinate => Nicotinate D-ribonucleotide. Nicotinate D-ribonucleotide + Diphosphate + CO2 <=> Quinolinate + 5-Phospho-alpha-D-ribose 1-diphosphate (R03348, EC 2.4.2.19). Catalysed by nicotinate-nucleotide pyrophosphorylase (carboxylating): VW41_03585.
Step 4: Nicotinate D-ribonucleotide => Deamino-NAD+. ATP + Nicotinate D-ribonucleotide <=> Diphosphate + Deamino-NAD+ (R03005, EC 2.7.7.18). Catalysed by nicotinate-nucleotide adenylyltransferase: VW41_05720.
Step 5: Deamino-NAD+ => NAD+. ATP + Deamino-NAD+ + Ammonia <=> AMP + Diphosphate + NAD+ (R00189, EC 6.3.1.5). Catalysed by NAD+ synthase: nadE (VW41_08920).

## Pantothenate biosynthesis, valine/L-aspartate => pantothenate (module M00119, complete in this genome)
Step 1: L-Valine <=> 3-Methyl-2-oxobutanoic acid. L-Valine + 2-Oxoglutarate <=> 3-Methyl-2-oxobutanoic acid + L-Glutamate (R01214, EC 2.6.1.42). Catalysed by branched-chain amino acid aminotransferase: VW41_18030.
Step 2: 3-Methyl-2-oxobutanoic acid => 2-Dehydropantoate. 5,10-Methylenetetrahydrofolate + 3-Methyl-2-oxobutanoic acid + H2O <=> Tetrahydrofolate + 2-Dehydropantoate (R01226, EC 2.1.2.11). Catalysed by 3-methyl-2-oxobutanoate hydroxymethyltransferase: panB (VW41_03690).
Step 3: 2-Dehydropantoate => (R)-Pantoate. (R)-Pantoate + NADP+ <=> 2-Dehydropantoate + NADPH + H+ (R02472, EC 1.1.1.169). Catalysed by 2-dehydropantoate 2-reductase: VW41_04805, VW41_18565.
Step 4: New starting compound: L-Aspartate => beta-Alanine. L-Aspartate <=> beta-Alanine + CO2 (R00489, EC 4.1.1.11). Catalysed by aspartate 1-decarboxylase: VW41_03680.
Step 5: (R)-Pantoate + beta-Alanine => Pantothenate. ATP + (R)-Pantoate + beta-Alanine <=> AMP + Diphosphate + Pantothenate (R02473, EC 6.3.2.1). Catalysed by pantoate--beta-alanine ligase: panC (VW41_03685).

## Coenzyme A biosynthesis, pantothenate => CoA (module M00120, complete in this genome)
Step 1: Pantothenate => D-4'-Phosphopantothenate. ATP + Pantothenate <=> ADP + D-4'-Phosphopantothenate (R03018, EC 2.7.1.33). Catalysed by type I pantothenate kinase: VW41_18250.
Step 2: D-4'-Phosphopantothenate => (R)-4'-Phosphopantothenoyl-L-cysteine. CTP + D-4'-Phosphopantothenate + L-Cysteine <=> CMP + Diphosphate + (R)-4'-Phosphopantothenoyl-L-cysteine (R04231, EC 6.3.2.5). Catalysed by phosphopantothenoylcysteine decarboxylase / phosphopantothenate---cysteine ligase: VW41_00180.
Step 3: (R)-4'-Phosphopantothenoyl-L-cysteine => Pantetheine 4'-phosphate. (R)-4'-Phosphopantothenoyl-L-cysteine <=> Pantetheine 4'-phosphate + CO2 (R03269, EC 4.1.1.36). Catalysed by phosphopantothenoylcysteine decarboxylase / phosphopantothenate---cysteine ligase: VW41_00180.
Step 4: Pantetheine 4'-phosphate => Dephospho-CoA. ATP + Pantetheine 4'-phosphate <=> Diphosphate + Dephospho-CoA (R03035, EC 2.7.7.3). Catalysed by pantetheine-phosphate adenylyltransferase: coaD (VW41_00205).
Step 5: Dephospho-CoA => CoA. ATP + Dephospho-CoA <=> ADP + CoA (R00130, EC 2.7.1.24). Catalysed by dephospho-CoA kinase: coaE (VW41_03560).

## Biotin biosynthesis, pimeloyl-ACP/CoA => biotin (module M00123, complete in this genome)
Step 1: Pimeloyl-[acyl-carrier protein] => 8-Amino-7-oxononanoate. Pimeloyl-[acyl-carrier protein] + L-Alanine <=> 8-Amino-7-oxononanoate + Acyl-carrier protein + CO2 (R10124, EC 2.3.1.47). Catalysed by 8-amino-7-oxononanoate synthase: VW41_06190.
Step 2: New starting compound: Pimeloyl-CoA => 8-Amino-7-oxononanoate. Pimeloyl-CoA + L-Alanine <=> 8-Amino-7-oxononanoate + CoA + CO2 (R03210, EC 2.3.1.47). Catalysed by 8-amino-7-oxononanoate synthase: VW41_06190.
Step 3: 8-Amino-7-oxononanoate => 7,8-Diaminononanoate. S-Adenosyl-L-methionine + 8-Amino-7-oxononanoate <=> S-Adenosyl-4-methylthio-2-oxobutanoate + 7,8-Diaminononanoate (R03231, EC 2.6.1.62). Catalysed by adenosylmethionine---8-amino-7-oxononanoate aminotransferase: VW41_06180.
Step 4: 7,8-Diaminononanoate => Dethiobiotin. ATP + 7,8-Diaminononanoate + CO2 <=> ADP + Orthophosphate + Dethiobiotin (R03182, EC 6.3.3.3). Catalysed by dethiobiotin synthetase: bioD (VW41_06200), VW41_10150.
Step 5: Dethiobiotin => Biotin. Dethiobiotin + Sulfur donor + 2 S-Adenosyl-L-methionine + 2 e- + 2 H+ <=> Biotin + 2 L-Methionine + 2 5'-Deoxyadenosine (R01078, EC 2.8.1.6). Catalysed by biotin synthase: VW41_06185.

## Molybdenum cofactor biosynthesis, GTP => molybdenum cofactor (module M00880, complete in this genome)
Step 1: GTP => (8S)-3',8-Cyclo-7,8-dihydroguanosine 5'-triphosphate. GTP + S-Adenosyl-L-methionine + Reduced acceptor <=> (8S)-3',8-Cyclo-7,8-dihydroguanosine 5'-triphosphate + 5'-Deoxyadenosine + L-Methionine + Acceptor (R09394, EC 4.1.99.22). Catalysed by GTP 3',8-cyclase: moaA (VW41_06225).
Step 2: (8S)-3',8-Cyclo-7,8-dihydroguanosine 5'-triphosphate => Precursor Z. (8S)-3',8-Cyclo-7,8-dihydroguanosine 5'-triphosphate + H2O <=> Precursor Z + Diphosphate (R11372, EC 4.6.1.17). Catalysed by cyclic pyranopterin monophosphate synthase: moaC (VW41_06235).
Step 3: Precursor Z => Molybdopterin. Precursor Z + 2 Thiocarboxy-[sulfur-carrier protein] <=> Molybdopterin + 2 Sulfur-carrier protein (R09395, EC 2.8.1.12). Catalysed by molybdopterin synthase catalytic subunit: moaE (VW41_06245).
Step 4: Molybdopterin => Adenylated molybdopterin. ATP + Molybdopterin <=> Diphosphate + Adenylated molybdopterin (R09726, EC 2.7.7.75). Catalysed by molybdopterin adenylyltransferase: VW41_06230; molybdopterin adenylyltransferase: mogA (VW41_03150).
Step 5: Adenylated molybdopterin => Molybdoenzyme molybdenum cofactor. Adenylated molybdopterin + Molybdate <=> Molybdoenzyme molybdenum cofactor + AMP + H2O (R09735, EC 2.10.1.1). Catalysed by molybdopterin molybdotransferase: VW41_15090.

## Adenine ribonucleotide biosynthesis, IMP => ADP,ATP (module M00049, complete in this genome)
Step 1: IMP => N6-(1,2-Dicarboxyethyl)-AMP. GTP + IMP + L-Aspartate <=> GDP + Orthophosphate + N6-(1,2-Dicarboxyethyl)-AMP (R01135, EC 6.3.4.4). Catalysed by adenylosuccinate synthase: VW41_02115.
Step 2: N6-(1,2-Dicarboxyethyl)-AMP => AMP. N6-(1,2-Dicarboxyethyl)-AMP <=> Fumarate + AMP (R01083, EC 4.3.2.2). Catalysed by adenylosuccinate lyase: VW41_08475.
Step 3: AMP => ADP. ATP + AMP <=> 2 ADP (R00127, EC 2.7.4.3). Catalysed by adenylate kinase: adk (VW41_16675).
Step 4: ADP => ATP. ATP + NDP <=> ADP + Nucleoside triphosphate (R00331, EC 2.7.4.6). Catalysed by nucleoside-diphosphate kinase: VW41_17140.

## Lipoic acid biosynthesis, plants and bacteria, octanoyl-ACP => dihydrolipoyl-E2/H (module M00881, complete in this genome)
Step 1: Octanoyl-[acp] => [Lipoyl-carrier protein E2]-N6-octanoyl-L-lysine. Octanoyl-[acp] + Lipoyl-carrier protein E2 <=> [Lipoyl-carrier protein E2]-N6-octanoyl-L-lysine + Acyl-carrier protein (R12427, EC 2.3.1.181). Catalysed by lipoyl(octanoyl) transferase: VW41_05680.
Step 2: [Lipoyl-carrier protein E2]-N6-octanoyl-L-lysine => Enzyme N6-(dihydrolipoyl)lysine. [Lipoyl-carrier protein E2]-N6-octanoyl-L-lysine + [Fe-S] cluster scaffold protein carrying a [4Fe-4S]2+ cluster + 2 S-Adenosyl-L-methionine + 2 Reduced [2Fe-2S] ferredoxin + 8 H+ <=> Enzyme N6-(dihydrolipoyl)lysine + [Fe-S] cluster scaffold protein + 2 Hydrogen sulfide + 4 Fe2+ + 2 L-Methionine + 2 5'-Deoxyadenosine + 2 Oxidized [2Fe-2S] ferredoxin (R12423, EC 2.8.1.8). Catalysed by lipoyl synthase: VW41_05670.
Step 3: From the substrate of step 1: Octanoyl-[acp] => [Glycine cleavage system H]-N6-octanoyl-L-lysine. Octanoyl-[acp] + Glycine cleavage system H <=> [Glycine cleavage system H]-N6-octanoyl-L-lysine + Acyl-carrier protein (R12428, EC 2.3.1.181). Catalysed by lipoyl(octanoyl) transferase: VW41_05680.
Step 4: [Glycine cleavage system H]-N6-octanoyl-L-lysine => Dihydrolipoylprotein. [Glycine cleavage system H]-N6-octanoyl-L-lysine + [Fe-S] cluster scaffold protein carrying a [4Fe-4S]2+ cluster + 2 S-Adenosyl-L-methionine + 2 Reduced [2Fe-2S] ferredoxin + 8 H+ <=> Dihydrolipoylprotein + [Fe-S] cluster scaffold protein + 2 Hydrogen sulfide + 4 Fe2+ + 2 L-Methionine + 2 5'-Deoxyadenosine + 2 Oxidized [2Fe-2S] ferredoxin (R12424, EC 2.8.1.8). Catalysed by lipoyl synthase: VW41_05670.

## Glutathione biosynthesis, glutamate => glutathione (module M00118, complete in this genome)
Step 1: L-Glutamate => gamma-L-Glutamyl-L-cysteine. ATP + L-Glutamate + L-Cysteine <=> ADP + Orthophosphate + gamma-L-Glutamyl-L-cysteine (R00894, EC 6.3.2.2). Catalysed by glutamate---cysteine ligase: VW41_18720.
Step 2: gamma-L-Glutamyl-L-cysteine => Glutathione. ATP + gamma-L-Glutamyl-L-cysteine + Glycine <=> ADP + Orthophosphate + Glutathione (R00497, EC 6.3.2.3). Catalysed by glutathione synthase: VW41_20090.

## C1-unit interconversion, prokaryotes (module M00140, partly present)
Step 1: Tetrahydrofolate => 5,10-Methylenetetrahydrofolate. 5,10-Methylenetetrahydrofolate + Glycine + H2O <=> Tetrahydrofolate + L-Serine (R00945, EC 2.1.2.1). Catalysed by glycine hydroxymethyltransferase: VW41_17330.
Step 2: 5,10-Methylenetetrahydrofolate <=> 5,10-Methenyltetrahydrofolate. 5,10-Methylenetetrahydrofolate + NADP+ <=> 5,10-Methenyltetrahydrofolate + NADPH (R01220, EC 1.5.1.5). Catalysed by methylenetetrahydrofolate dehydrogenase (NADP+) / methenyltetrahydrofolate cyclohydrolase: VW41_05350.
Step 3: 5,10-Methenyltetrahydrofolate <=> 10-Formyltetrahydrofolate. 5,10-Methenyltetrahydrofolate + H2O <=> 10-Formyltetrahydrofolate + H+ (R01655, EC 3.5.4.9). Catalysed by methylenetetrahydrofolate dehydrogenase (NADP+) / methenyltetrahydrofolate cyclohydrolase: VW41_05350.
Step 4: 10-Formyltetrahydrofolate => Tetrahydrofolate. Reaction R00943. No gene is listed for this step.

## Further reactions
Cob(II)yrinate a,c diamide => Adenosyl cobyrinate a,c diamide. 2 ATP + 2 Cob(II)yrinate a,c diamide + [Reduced NADPH---hemoprotein reductase] <=> 2 Triphosphate + 2 Adenosyl cobyrinate a,c diamide + [Oxidized NADPH---hemoprotein reductase] (R12184, EC 2.5.1.17). Catalysed by cob(I)alamin adenosyltransferase: VW41_12200.
Coproporphyrin III => Fe-coproporphyrin III. Fe-coproporphyrin III + 2 H+ <=> Coproporphyrin III + Fe2+ (R11329, EC 4.99.1.9). Catalysed by protoporphyrin/coproporphyrin ferrochelatase: VW41_16670.
D-Fructose 6-phosphate => D-Mannose 6-phosphate. D-Mannose 6-phosphate <=> D-Fructose 6-phosphate (R00772, EC 5.3.1.8). Catalysed by mannose-6-phosphate isomerase: VW41_09530.
D-Glucose 1-phosphate => UDP-glucose. UTP + D-Glucose 1-phosphate <=> Diphosphate + UDP-glucose (R00289, EC 2.7.7.9). Catalysed by UTP--glucose-1-phosphate uridylyltransferase: VW41_12485, VW41_14675.
UDP-glucose => UDP-glucuronate. UDP-glucose + H2O + 2 NAD+ <=> UDP-glucuronate + 2 NADH + 2 H+ (R00286, EC 1.1.1.22). Catalysed by UDPglucose 6-dehydrogenase: VW41_12480.
Thiamin monophosphate => Thiamine. Thiamin monophosphate + H2O <=> Thiamine + Orthophosphate (R02135, EC 3.1.3.1). Catalysed by alkaline phosphatase: VW41_04580.
3-Aminopropanal => beta-Alanine. 3-Aminopropanal + NAD+ + H2O <=> beta-Alanine + NADH + H+ (R00904, EC 1.2.1.3). Catalysed by aldehyde dehydrogenase (NAD+): VW41_06375, VW41_10500.
8-Amino-7-(carboxyamino)nonanoate => Dethiobiotin. 8-Amino-7-(carboxyamino)nonanoate + ATP <=> Dethiobiotin + ADP + Orthophosphate (R12934, EC 6.3.3.3). Catalysed by dethiobiotin synthetase: bioD, VW41_10150.
Chorismate => 4-Amino-4-deoxychorismate. Chorismate + L-Glutamine <=> 4-Amino-4-deoxychorismate + L-Glutamate (R01716, EC 2.6.1.85). Catalysed by para-aminobenzoate synthetase component II: VW41_21885; para-aminobenzoate synthetase component I: pabB (VW41_13035).
4-Amino-4-deoxychorismate => 4-Aminobenzoate. 4-Amino-4-deoxychorismate <=> 4-Aminobenzoate + Pyruvate (R05553, EC 4.1.3.38). Catalysed by 4-amino-4-deoxychorismate lyase: VW41_08180.
Phylloquinone => Phylloquinol. Phylloquinone + NADH + H+ <=> Phylloquinol + NAD+ (R03816, EC 1.6.5.2). Catalysed by NAD(P)H dehydrogenase (quinone): VW41_07655, VW41_10610; NAD(P)H dehydrogenase (quinone): VW41_02215, VW41_15555.
Heme => Heme O. Heme + H2O + trans,trans-Farnesyl diphosphate <=> Heme O + Diphosphate (R07411, EC 2.5.1.141). Catalysed by heme o synthase: VW41_04820.
GTP => 7,8-Dihydroneopterin 3'-triphosphate. GTP + H2O <=> 7,8-Dihydroneopterin 3'-triphosphate + Formate (R00424, EC 3.5.4.16). Catalysed by GTP cyclohydrolase IA: folE; GTP cyclohydrolase IB: VW41_07595.
7,8-Dihydroneopterin 3'-triphosphate => 6-Pyruvoyltetrahydropterin. 7,8-Dihydroneopterin 3'-triphosphate <=> 6-Pyruvoyltetrahydropterin + Triphosphate (R04286, EC 4.2.3.12). Catalysed by 6-pyruvoyltetrahydropterin/6-carboxytetrahydropterin synthase: VW41_19055.
4-Methyl-5-(2-phosphooxyethyl)thiazole + 4-Amino-5-hydroxymethyl-2-methylpyrimidine diphosphate => Thiamin monophosphate. 4-Amino-5-hydroxymethyl-2-methylpyrimidine diphosphate + 4-Methyl-5-(2-phosphooxyethyl)thiazole <=> Diphosphate + Thiamin monophosphate (R03223, EC 2.5.1.3). Catalysed by thiamine-phosphate pyrophosphorylase: VW41_18140.
Menaquinone => Menaquinol. Menaquinone + H+ + NADH <=> Menaquinol + NAD+ (R02964, EC 1.6.5.2). Catalysed by NAD(P)H dehydrogenase (quinone): VW41_07655, VW41_10610; NAD(P)H dehydrogenase (quinone): VW41_02215, VW41_15555.
NAD+ => NADP+. ATP + NAD+ <=> ADP + NADP+ (R00104, EC 2.7.1.23). Catalysed by NAD+ kinase: ppnK (VW41_18390).
Dihydrofolate <=> Folate. Dihydrofolate + NAD+ <=> Folate + NADH + H+ (R02235, EC 1.5.1.3). Catalysed by dihydrofolate reductase: folA.
Folate => Tetrahydrofolate. Tetrahydrofolate + 2 NAD+ <=> Folate + 2 NADH + 2 H+ (R00937, EC 1.5.1.3). Catalysed by dihydrofolate reductase: folA.
Tetrahydrofolate <=> THF-L-glutamate. ATP + Tetrahydrofolate + L-Glutamate <=> ADP + Orthophosphate + THF-L-glutamate (R00942, EC 6.3.2.17). Catalysed by dihydrofolate synthase / folylpolyglutamate synthase: VW41_06380, VW41_15800.
Folate => Tetrahydrofolate. Tetrahydrofolate + 2 NADP+ <=> Folate + 2 NADPH + 2 H+ (R00940, EC 1.5.1.3). Catalysed by dihydrofolate reductase: folA.
Dihydrofolate <=> Folate. Dihydrofolate + NADP+ <=> Folate + NADPH + H+ (R02236, EC 1.5.1.3). Catalysed by dihydrofolate reductase: folA.
Thiamine => 5-(2-Hydroxyethyl)-4-methylthiazole + 4-Amino-5-hydroxymethyl-2-methylpyrimidine. Thiamine + H2O <=> 4-Amino-5-hydroxymethyl-2-methylpyrimidine + 5-(2-Hydroxyethyl)-4-methylthiazole + H+ (R02133, EC 3.5.99.2). Catalysed by thiaminase (transcriptional activator TenA): VW41_10980, VW41_14265.
4-Amino-5-hydroxymethyl-2-methylpyrimidine => 4-Amino-2-methyl-5-(phosphooxymethyl)pyrimidine. ATP + 4-Amino-5-hydroxymethyl-2-methylpyrimidine <=> ADP + 4-Amino-2-methyl-5-(phosphooxymethyl)pyrimidine (R03471, EC 2.7.1.49). Catalysed by hydroxymethylpyrimidine/phosphomethylpyrimidine kinase: VW41_14890.
5-(2-Hydroxyethyl)-4-methylthiazole => 4-Methyl-5-(2-phosphooxyethyl)thiazole. ATP + 5-(2-Hydroxyethyl)-4-methylthiazole <=> ADP + 4-Methyl-5-(2-phosphooxyethyl)thiazole (R04448, EC 2.7.1.50). Catalysed by hydroxyethylthiazole kinase: VW41_14895.
Enzyme N6-(dihydrolipoyl)lysine <=> Enzyme N6-(lipoyl)lysine. Enzyme N6-(dihydrolipoyl)lysine + NAD+ <=> Enzyme N6-(lipoyl)lysine + NADH + H+ (R07618, EC 1.8.1.4). Catalysed by dihydrolipoyl dehydrogenase: VW41_03620.
Pyridoxal <=> Pyridoxal phosphate. ATP + Pyridoxal <=> ADP + Pyridoxal phosphate (R00174, EC 2.7.1.35). Catalysed by pyridoxine kinase: VW41_09395, pdxK (VW41_16265).
L-Methionine => S-Adenosyl-L-methionine. Orthophosphate + Diphosphate + S-Adenosyl-L-methionine <=> ATP + L-Methionine + H2O (R00177, EC 2.5.1.6). Catalysed by S-adenosylmethionine synthetase: VW41_20065.
Nicotinamide => Nicotinate. Nicotinamide + H2O <=> Nicotinate + Ammonia (R01268, EC 3.5.1.19). Catalysed by nicotinamidase/pyrazinamidase: VW41_08770.
Nicotinate => Nicotinate D-ribonucleotide. Nicotinate D-ribonucleotide + Diphosphate + ADP + Orthophosphate <=> Nicotinate + 5-Phospho-alpha-D-ribose 1-diphosphate + ATP + H2O + H+ (R01724, EC 6.3.4.21). Catalysed by nicotinate phosphoribosyltransferase: VW41_07305.
Cob(I)alamin => Cobamide coenzyme. ATP + Cob(I)alamin <=> Triphosphate + Cobamide coenzyme (R01492, EC 2.5.1.17). Catalysed by cob(I)alamin adenosyltransferase: VW41_12200.
Pyridoxine <=> Pyridoxine phosphate. ATP + Pyridoxine <=> ADP + Pyridoxine phosphate (R01909, EC 2.7.1.35). Catalysed by pyridoxine kinase: VW41_09395, pdxK.
L-Cysteine => [Enzyme]-S-sulfanylcysteine. [Enzyme]-cysteine + L-Cysteine <=> [Enzyme]-S-sulfanylcysteine + L-Alanine (R07460, EC 2.8.1.7). Catalysed by cysteine desulfurase: VW41_17205.
Octanoic acid => [Lipoyl-carrier protein E2]-N6-octanoyl-L-lysine. ATP + Octanoic acid + Lipoyl-carrier protein E2 <=> [Lipoyl-carrier protein E2]-N6-octanoyl-L-lysine + AMP + Diphosphate (R12429, EC 6.3.1.20). Catalysed by lipoate---protein ligase: lplA (VW41_03010).
7,8-Dihydrobiopterin => Tetrahydrobiopterin. Tetrahydrobiopterin + NADP+ <=> 7,8-Dihydrobiopterin + NADPH + H+ (R11765, EC 1.5.1.3). Catalysed by dihydrofolate reductase: folA.
THF-polyglutamate <=> THF-polyglutamate. ATP + THF-polyglutamate(n) + L-Glutamate <=> ADP + Orthophosphate + THF-polyglutamate(n+1) (R04241, EC 6.3.2.17). Catalysed by dihydrofolate synthase / folylpolyglutamate synthase: VW41_06380, VW41_15800.

## Other genes on the map
VW41_21005: hypothetical protein [K24843]

## Modules complete in this genome
Riboflavin biosynthesis, plants and bacteria, GTP => riboflavin/FMN/FAD (M00125)
Tetrahydrofolate biosynthesis, GTP => THF (M00126)
Thiamine biosynthesis, prokaryotes, AIR (+ DXP/tyrosine) => TMP/TPP (M00127)
Adenine ribonucleotide biosynthesis, IMP => ADP,ATP (M00049)
De novo pyrimidine biosynthesis, glutamine (+ PRPP) => UMP (M00051)
Pyrimidine ribonucleotide biosynthesis, UMP => UDP/UTP,CDP/CTP (M00052)
NAD biosynthesis, aspartate => quinolinate => NAD (M00115)
Menaquinone biosynthesis, chorismate (+ polyprenyl-PP) => menaquinol (M00116)
Ubiquinone biosynthesis, prokaryotes, chorismate (+ polyprenyl-PP) => ubiquinol (M00117)
Glutathione biosynthesis, glutamate => glutathione (M00118)
Pantothenate biosynthesis, valine/L-aspartate => pantothenate (M00119)
Coenzyme A biosynthesis, pantothenate => CoA (M00120)
Heme biosynthesis, plants and bacteria, glutamate => heme (M00121)
Biotin biosynthesis, pimeloyl-ACP/CoA => biotin (M00123)
Pyridoxal phosphate biosynthesis, erythrose-4P => pyridoxal-P (M00124)
Pimeloyl-ACP biosynthesis, BioC-BioH pathway, malonyl-ACP => pimeloyl-ACP (M00572)
Siroheme biosynthesis, glutamyl-tRNA => siroheme (M00846)
Lipoic acid biosynthesis, plants and bacteria, octanoyl-ACP => dihydrolipoyl-E2/H (M00881)
Molybdenum cofactor biosynthesis, GTP => molybdenum cofactor (M00880)
Ubiquinone biosynthesis, O2-independent, prokaryotes, chorismate (+ polyprenyl-PP) => ubiquinol (M00989)
